HepG2_ecModel_batch (SysBioChalmers/EnzymeConstrained_humanModels): Transport (part 22 of 78)
Organism: an organism or community that the file does not name
16366 reactions and 2061 genes.
The model file names no subsystems; reactions are grouped by the subsystem or pathway that their identifiers have in BiGG, VMH, KEGG or MetaCyc, so a group may be only a fragment of its pathway.

reaction | equation | compartment | EC | gene rule | PMID
HMR_0938No2: (No2) | 2.17865e-05 prot_P20815 [extracellular] + pmet_HMR_0938 [cytosol] => 17-HETE [cytosol] + H2O [cytosol] + NADP+ [cytosol] | several | - | - | -
HMR_0939No2: (No2) | 2.17865e-05 prot_P20815 [extracellular] + pmet_HMR_0939 [cytosol] => 18-HETE [cytosol] + H2O [cytosol] + NADP+ [cytosol] | several | - | - | -
HMR_0940No2: (No2) | 2.17865e-05 prot_P20815 [extracellular] + pmet_HMR_0940 [cytosol] => 19(S)-HETE [cytosol] + H2O [cytosol] + NADP+ [cytosol] | several | - | - | -
HMR_0942No2: (No2) | 2.17865e-05 prot_P20815 [extracellular] + pmet_HMR_0942 [cytosol] => 5,6-EET [cytosol] + H2O [cytosol] + NADP+ [cytosol] | several | - | - | -
HMR_0943No2: (No2) | 2.26943e-06 prot_P20815 [extracellular] + pmet_HMR_0943 [cytosol] => 5,6-EET [cytosol] + FAD [cytosol] + H2O [cytosol] | several | - | - | -
HMR_0944No2: (No2) | 2.26943e-06 prot_P20815 [extracellular] + pmet_HMR_0944 [endoplasmic reticulum] => 5,6-EET [endoplasmic reticulum] + FAD [endoplasmic reticulum] + H2O [endoplasmic reticulum] | several | - | - | -
HMR_0946No2: (No2) | 2.17865e-05 prot_P20815 [extracellular] + pmet_HMR_0946 [cytosol] => 8,9-EET [cytosol] + H2O [cytosol] + NADP+ [cytosol] | several | - | - | -
HMR_0947No2: (No2) | 2.26943e-06 prot_P20815 [extracellular] + pmet_HMR_0947 [cytosol] => 8,9-EET [cytosol] + FAD [cytosol] + H2O [cytosol] | several | - | - | -
HMR_0948No2: (No2) | 2.26943e-06 prot_P20815 [extracellular] + pmet_HMR_0948 [endoplasmic reticulum] => 8,9-EET [endoplasmic reticulum] + FAD [endoplasmic reticulum] + H2O [endoplasmic reticulum] | several | - | - | -
HMR_0950No2: (No2) | 2.17865e-05 prot_P20815 [extracellular] + pmet_HMR_0950 [cytosol] => 11,12-EET [cytosol] + H2O [cytosol] + NADP+ [cytosol] | several | - | - | -
HMR_0951No2: (No2) | 2.26943e-06 prot_P20815 [extracellular] + pmet_HMR_0951 [cytosol] => 11,12-EET [cytosol] + FAD [cytosol] + H2O [cytosol] | several | - | - | -
HMR_0954No2: (No2) | 2.17865e-05 prot_P20815 [extracellular] + pmet_HMR_0954 [cytosol] => 14,15-EET [cytosol] + H2O [cytosol] + NADP+ [cytosol] | several | - | - | -
HMR_0955No2: (No2) | 2.26943e-06 prot_P20815 [extracellular] + pmet_HMR_0955 [cytosol] => 14,15-EET [cytosol] + FAD [cytosol] + H2O [cytosol] | several | - | - | -
HMR_0956No2: (No2) | 2.26943e-06 prot_P20815 [extracellular] + pmet_HMR_0956 [endoplasmic reticulum] => 14,15-EET [endoplasmic reticulum] + FAD [endoplasmic reticulum] + H2O [endoplasmic reticulum] | several | - | - | -
HMR_0991No2: (No2) | 2.26943e-06 prot_P20815 [extracellular] + pmet_HMR_0991 [cytosol] => 15H-11,12-EETA [cytosol] | several | - | - | -
HMR_0992No2: (No2) | 2.26943e-06 prot_P20815 [extracellular] + pmet_HMR_0992 [cytosol] => 15H-11,12-EETA [cytosol] + H2O [cytosol] | several | - | - | -
HMR_0993No2: (No2) | 2.26943e-06 prot_P20815 [extracellular] + pmet_HMR_0993 [cytosol] => 15(S)-HPETE [cytosol] | several | - | - | -
HMR_0994No2: (No2) | 2.26943e-06 prot_P20815 [extracellular] + pmet_HMR_0994 [cytosol] => 11h-14,15-EETA [cytosol] + H2O [cytosol] | several | - | - | -
HMR_1149No2: (No2) | 2.17865e-05 prot_P20815 [extracellular] + pmet_HMR_1149 [cytosol] => 6,7-dihydro-5-oxo-LTB4 [cytosol] + NADP+ [cytosol] | several | - | - | -
HMR_1150No2: (No2) | 2.17865e-05 prot_P20815 [extracellular] + pmet_HMR_1150 [mitochondria] => 6,7-dihydro-5-oxo-LTB4 [mitochondria] + NADP+ [mitochondria] | several | - | - | -
HMR_1151No2: (No2) | 2.17865e-05 prot_P20815 [extracellular] + pmet_HMR_1151 [endoplasmic reticulum] => 6,7-dihydro-5-oxo-LTB4 [endoplasmic reticulum] + NADP+ [endoplasmic reticulum] | several | - | - | -
HMR_1152No2: (No2) | 2.17865e-05 prot_P20815 [extracellular] + pmet_HMR_1152 [peroxisome] => 6,7-dihydro-5-oxo-LTB4 [peroxisome] + NADP+ [peroxisome] | several | - | - | -
HMR_1153No2: (No2) | 2.17865e-05 prot_P20815 [extracellular] + pmet_HMR_1153 [cytosol] => 6,7-dihydro-LTB4 [cytosol] + NADP+ [cytosol] | several | - | - | -
HMR_1154No2: (No2) | 2.17865e-05 prot_P20815 [extracellular] + pmet_HMR_1154 [mitochondria] => 6,7-dihydro-LTB4 [mitochondria] + NADP+ [mitochondria] | several | - | - | -
HMR_1155No2: (No2) | 2.17865e-05 prot_P20815 [extracellular] + pmet_HMR_1155 [endoplasmic reticulum] => 6,7-dihydro-LTB4 [endoplasmic reticulum] + NADP+ [endoplasmic reticulum] | several | - | - | -
HMR_1156No2: (No2) | 2.17865e-05 prot_P20815 [extracellular] + pmet_HMR_1156 [peroxisome] => 6,7-dihydro-LTB4 [peroxisome] + NADP+ [peroxisome] | several | - | - | -
HMR_1193No2: (No2) | 2.17865e-05 prot_P20815 [extracellular] + pmet_HMR_1193 [cytosol] => 6,7-dihydro-5-oxo-12-epi-LTB4 [cytosol] + NADP+ [cytosol] | several | - | - | -
HMR_1194No2: (No2) | 2.17865e-05 prot_P20815 [extracellular] + pmet_HMR_1194 [mitochondria] => 6,7-dihydro-5-oxo-12-epi-LTB4 [mitochondria] + NADP+ [mitochondria] | several | - | - | -
HMR_1195No2: (No2) | 2.17865e-05 prot_P20815 [extracellular] + pmet_HMR_1195 [endoplasmic reticulum] => 6,7-dihydro-5-oxo-12-epi-LTB4 [endoplasmic reticulum] + NADP+ [endoplasmic reticulum] | several | - | - | -
HMR_1196No2: (No2) | 2.17865e-05 prot_P20815 [extracellular] + pmet_HMR_1196 [peroxisome] => 6,7-dihydro-5-oxo-12-epi-LTB4 [peroxisome] + NADP+ [peroxisome] | several | - | - | -
HMR_7940No2: (No2) | 2.17865e-05 prot_P20815 [extracellular] + pmet_HMR_7940 [endoplasmic reticulum] => estrone [endoplasmic reticulum] + formate [endoplasmic reticulum] + 2 H2O [endoplasmic reticulum] + NADP+ [endoplasmic reticulum] | several | - | - | -
HMR_7941No2: (No2) | 2.17865e-05 prot_P20815 [extracellular] + pmet_HMR_7941 [endoplasmic reticulum] => estradiol-17beta [endoplasmic reticulum] + formate [endoplasmic reticulum] + 2 H2O [endoplasmic reticulum] + NADP+ [endoplasmic reticulum] | several | - | - | -
HMR_2029No2: (No2) | 2.26943e-06 prot_P20815 [extracellular] + pmet_HMR_2029 [cytosol] => 19-hydroxytestosterone [cytosol] + H2O [cytosol] | several | - | - | -
HMR_2030No2: (No2) | 2.26943e-06 prot_P20815 [extracellular] + pmet_HMR_2030 [cytosol] => 19-oxo-testosterone [cytosol] + 2 H2O [cytosol] | several | - | - | -
HMR_2031No2: (No2) | 2.26943e-06 prot_P20815 [extracellular] + pmet_HMR_2031 [cytosol] => estradiol-17beta [cytosol] + formate [cytosol] + H2O [cytosol] | several | - | - | -
HMR_2032No2: (No2) | 2.26943e-06 prot_P20815 [extracellular] + pmet_HMR_2032 [cytosol] => 19-hydroxyandrostenedione [cytosol] + H2O [cytosol] | several | - | - | -
HMR_2033No2: (No2) | 2.26943e-06 prot_P20815 [extracellular] + pmet_HMR_2033 [cytosol] => 19-oxoandrostenedione [cytosol] + 2 H2O [cytosol] | several | - | - | -
HMR_2034No2: (No2) | 2.26943e-06 prot_P20815 [extracellular] + pmet_HMR_2034 [cytosol] => estrone [cytosol] + formate [cytosol] + H2O [cytosol] | several | - | - | -
HMR_2042No2: (No2) | 2.17865e-05 prot_P20815 [extracellular] + pmet_HMR_2042 [cytosol] => 2-hydroxyestradiol-17beta [cytosol] + H2O [cytosol] + NADP+ [cytosol] | several | - | - | -
draw_prot_P20839 | 55.4053 prot_pool [peroxisome] => prot_P20839 [extracellular] | several | - | IMPDH1 | -
HMR_4040No1: (No1) | pmet_HMR_4040 [cytosol] + 0.000231481 prot_P20839 [extracellular] => H+ [cytosol] + NADH [cytosol] + xanthosine-5-phosphate [cytosol] | several | - | - | -
draw_prot_P20933 | 37.208 prot_pool [peroxisome] => prot_P20933 [extracellular] | several | - | AGA | -
HMR_7585No1: (No1) | H2O [lysosome] + n2m2nmasn [lysosome] + 1.06838e-06 prot_P20933 [extracellular] => L-asparagine [lysosome] + n2m2nm [lysosome] | several | - | - | -
HMR_7586No1: (No1) | H2O [lysosome] + n2m2nm [lysosome] + 0.000131752 prot_Q8NFI3 [extracellular] => n2m2nmn [lysosome] + N-acetylglucosamine [lysosome] | several | - | - | -
draw_prot_P21127 | 92.706 prot_pool [peroxisome] => prot_P21127 [extracellular] | several | - | CDK11B [unknown_274] | -
HMR_9577No269: (No269) | pmet_HMR_9577 [cytosol] + 0.000992063 prot_P21127 [extracellular] => ADP [cytosol] + phosphoprotein [cytosol] | several | - | - | -
draw_prot_P21266 | 26.5593 prot_pool [peroxisome] => prot_P21266 [extracellular] | several | - | GSTM3 [unknown_275] | -
HMR_6815No6: (No6) | pmet_HMR_6815 [cytosol] + 2.89352e-08 prot_P21266 [extracellular] => dopaminochrome [cytosol] + GSH [cytosol] | several | - | - | -
HMR_1050No6: (No6) | 2.02758e-07 prot_P21266 [extracellular] + pmet_HMR_1050 [cytosol] => hepoxilin A3-c [cytosol] | several | - | - | -
HMR_1054No6: (No6) | 2.02758e-07 prot_P21266 [extracellular] + pmet_HMR_1054 [peroxisome] => hepoxilin A3-c [peroxisome] | several | - | - | -
HMR_1119No6: (No6) | 2.02758e-07 prot_P21266 [extracellular] + pmet_HMR_1119 [cytosol] => 12-oxo-c-LTB3 [cytosol] | several | - | - | -
HMR_1120No6: (No6) | 2.02758e-07 prot_P21266 [extracellular] + pmet_HMR_1120 [mitochondria] => 12-oxo-c-LTB3 [mitochondria] | several | - | - | -
HMR_1121No6: (No6) | 2.02758e-07 prot_P21266 [extracellular] + pmet_HMR_1121 [endoplasmic reticulum] => 12-oxo-c-LTB3 [endoplasmic reticulum] | several | - | - | -
HMR_1122No6: (No6) | 2.02758e-07 prot_P21266 [extracellular] + pmet_HMR_1122 [peroxisome] => 12-oxo-c-LTB3 [peroxisome] | several | - | - | -
HMR_2068No6: (No6) | 2.89352e-08 prot_P21266 [extracellular] + pmet_HMR_2068 [cytosol] => estrone-2,3-quinone [cytosol] + GSH [cytosol] | several | - | - | -
HMR_2069No6: (No6) | 2.89352e-08 prot_P21266 [extracellular] + pmet_HMR_2069 [mitochondria] => estrone-2,3-quinone [mitochondria] + GSH [mitochondria] | several | - | - | -
HMR_2070No6: (No6) | 2.89352e-08 prot_P21266 [extracellular] + pmet_HMR_2070 [endoplasmic reticulum] => estrone-2,3-quinone [endoplasmic reticulum] + GSH [endoplasmic reticulum] | several | - | - | -
HMR_2071No6: (No6) | 2.89352e-08 prot_P21266 [extracellular] + pmet_HMR_2071 [peroxisome] => estrone-2,3-quinone [peroxisome] + GSH [peroxisome] | several | - | - | -
HMR_2072No6: (No6) | 2.89352e-08 prot_P21266 [extracellular] + pmet_HMR_2072 [cytosol] => estrone-2,3-quinone [cytosol] + GSH [cytosol] | several | - | - | -
HMR_2073No6: (No6) | 2.89352e-08 prot_P21266 [extracellular] + pmet_HMR_2073 [mitochondria] => estrone-2,3-quinone [mitochondria] + GSH [mitochondria] | several | - | - | -
HMR_2074No6: (No6) | 2.89352e-08 prot_P21266 [extracellular] + pmet_HMR_2074 [endoplasmic reticulum] => estrone-2,3-quinone [endoplasmic reticulum] + GSH [endoplasmic reticulum] | several | - | - | -
HMR_2075No6: (No6) | 2.89352e-08 prot_P21266 [extracellular] + pmet_HMR_2075 [peroxisome] => estrone-2,3-quinone [peroxisome] + GSH [peroxisome] | several | - | - | -
HMR_2083No6: (No6) | 2.89352e-08 prot_P21266 [extracellular] + pmet_HMR_2083 [cytosol] => estrone-3,4-quinone [cytosol] + GSH [cytosol] | several | - | - | -
HMR_2084No6: (No6) | 2.89352e-08 prot_P21266 [extracellular] + pmet_HMR_2084 [mitochondria] => estrone-3,4-quinone [mitochondria] + GSH [mitochondria] | several | - | - | -
HMR_2085No6: (No6) | 2.89352e-08 prot_P21266 [extracellular] + pmet_HMR_2085 [endoplasmic reticulum] => estrone-3,4-quinone [endoplasmic reticulum] + GSH [endoplasmic reticulum] | several | - | - | -
HMR_2086No6: (No6) | 2.89352e-08 prot_P21266 [extracellular] + pmet_HMR_2086 [peroxisome] => estrone-3,4-quinone [peroxisome] + GSH [peroxisome] | several | - | - | -
HMR_2095No6: (No6) | 2.02758e-07 prot_P21266 [extracellular] + pmet_HMR_2095 [cytosol] => 4-hydroxy-17beta-estradiol-2-S-glutathione [cytosol] | several | - | - | -
HMR_2096No6: (No6) | 2.02758e-07 prot_P21266 [extracellular] + pmet_HMR_2096 [mitochondria] => 4-hydroxy-17beta-estradiol-2-S-glutathione [mitochondria] | several | - | - | -
HMR_2097No6: (No6) | 2.02758e-07 prot_P21266 [extracellular] + pmet_HMR_2097 [endoplasmic reticulum] => 4-hydroxy-17beta-estradiol-2-S-glutathione [endoplasmic reticulum] | several | - | - | -
HMR_2098No6: (No6) | 2.02758e-07 prot_P21266 [extracellular] + pmet_HMR_2098 [peroxisome] => 4-hydroxy-17beta-estradiol-2-S-glutathione [peroxisome] | several | - | - | -
HMR_2106No6: (No6) | 2.02758e-07 prot_P21266 [extracellular] + pmet_HMR_2106 [cytosol] => 2-hydroxy-17beta-estradiol-4-S-glutathione [cytosol] | several | - | - | -
HMR_2107No6: (No6) | 2.02758e-07 prot_P21266 [extracellular] + pmet_HMR_2107 [mitochondria] => 2-hydroxy-17beta-estradiol-4-S-glutathione [mitochondria] | several | - | - | -
HMR_2108No6: (No6) | 2.02758e-07 prot_P21266 [extracellular] + pmet_HMR_2108 [endoplasmic reticulum] => 2-hydroxy-17beta-estradiol-4-S-glutathione [endoplasmic reticulum] | several | - | - | -
HMR_2109No6: (No6) | 2.02758e-07 prot_P21266 [extracellular] + pmet_HMR_2109 [peroxisome] => 2-hydroxy-17beta-estradiol-4-S-glutathione [peroxisome] | several | - | - | -
HMR_2110No6: (No6) | 2.02758e-07 prot_P21266 [extracellular] + pmet_HMR_2110 [cytosol] => 2-hydroxy-17beta-estradiol-1-S-glutathione [cytosol] | several | - | - | -
HMR_2111No6: (No6) | 2.02758e-07 prot_P21266 [extracellular] + pmet_HMR_2111 [mitochondria] => 2-hydroxy-17beta-estradiol-1-S-glutathione [mitochondria] | several | - | - | -
HMR_2112No6: (No6) | 2.02758e-07 prot_P21266 [extracellular] + pmet_HMR_2112 [endoplasmic reticulum] => 2-hydroxy-17beta-estradiol-1-S-glutathione [endoplasmic reticulum] | several | - | - | -
HMR_2113No6: (No6) | 2.02758e-07 prot_P21266 [extracellular] + pmet_HMR_2113 [peroxisome] => 2-hydroxy-17beta-estradiol-1-S-glutathione [peroxisome] | several | - | - | -
HMR_1367No6: (No6) | 2.02758e-07 prot_P21266 [extracellular] + pmet_HMR_1367 [cytosol] => S-(PGJ2)-glutathione [cytosol] | several | - | - | -
HMR_1370No6: (No6) | 2.02758e-07 prot_P21266 [extracellular] + pmet_HMR_1370 [cytosol] => S-(PGA2)-glutathione [cytosol] | several | - | - | -
HMR_1379No6: (No6) | 2.02758e-07 prot_P21266 [extracellular] + pmet_HMR_1379 [cytosol] => S-(9-deoxy-delta9,12-PGD2)-glutathione [cytosol] | several | - | - | -
HMR_1384No6: (No6) | 2.02758e-07 prot_P21266 [extracellular] + pmet_HMR_1384 [cytosol] => S-(9-deoxy-delta12-PGD2)-glutathione [cytosol] | several | - | - | -
HMR_1398No6: (No6) | 2.02758e-07 prot_P21266 [extracellular] + pmet_HMR_1398 [cytosol] => S-(PGA1)-glutathione [cytosol] | several | - | - | -
HMR_6995No5: (No5) | 2.89352e-08 prot_P21266 [extracellular] + pmet_HMR_6995 [cytosol] => benzo[a]pyrene-4,5-oxide [cytosol] + GSH [cytosol] | several | - | - | -
HMR_6998No5: (No5) | 2.02758e-07 prot_P21266 [extracellular] + pmet_HMR_6998 [cytosol] => 7,8-dihydro-7-hydroxy-8-S-glutathionyl-benzo[a]pyrene [cytosol] + H2O [cytosol] | several | - | - | -
HMR_7003No5: (No5) | 2.02758e-07 prot_P21266 [extracellular] + pmet_HMR_7003 [cytosol] => (1R)-hydroxy-(2R)-glutathionyl-1,2-dihydronaphthalene [cytosol] | several | - | - | -
HMR_7013No5: (No5) | 2.02758e-07 prot_P21266 [extracellular] + pmet_HMR_7013 [cytosol] => (1S)-hydroxy-(2S)-glutathionyl-1,2-dihydronaphthalene [cytosol] | several | - | - | -
HMR_7022No5: (No5) | 2.02758e-07 prot_P21266 [extracellular] + pmet_HMR_7022 [cytosol] => aflatoxin B1-exo-8,9-epoxide-GSH [cytosol] | several | - | - | -
HMR_7029No5: (No5) | 2.02758e-07 prot_P21266 [extracellular] + pmet_HMR_7029 [cytosol] => hydrochloride [cytosol] + S-(1,2-dichlorovinyl)glutathione [cytosol] | several | - | - | -
HMR_7041No5: (No5) | 2.02758e-07 prot_P21266 [extracellular] + pmet_HMR_7041 [cytosol] => 3,4-dihydro-3-hydroxy-4-S-glutathionyl bromobenzene [cytosol] | several | - | - | -
HMR_7050No5: (No5) | 2.02758e-07 prot_P21266 [extracellular] + pmet_HMR_7050 [cytosol] => 2,3-dihydro-2-S-glutathionyl-3-hydroxy bromobenzene [cytosol] | several | - | - | -
HMR_7079No5: (No5) | 2.02758e-07 prot_P21266 [extracellular] + pmet_HMR_7079 [cytosol] => 1-nitro-5-hydroxy-6-glutathionyl-5,6-dihydronaphthalene [cytosol] | several | - | - | -
HMR_7080No5: (No5) | 2.02758e-07 prot_P21266 [extracellular] + pmet_HMR_7080 [cytosol] => 1-nitro-5-glutathionyl-6-hydroxy-5,6-dihydronaphthalene [cytosol] | several | - | - | -
HMR_7083No5: (No5) | 2.02758e-07 prot_P21266 [extracellular] + pmet_HMR_7083 [cytosol] => 1-nitro-7-hydroxy-8-glutathionyl-7,8-dihydronaphthalene [cytosol] | several | - | - | -
HMR_7084No5: (No5) | 2.02758e-07 prot_P21266 [extracellular] + pmet_HMR_7084 [cytosol] => 1-nitro-7-glutathionyl-8-hydroxy-7,8-dihydronaphthalene [cytosol] | several | - | - | -
HMR_7089No5: (No5) | 2.02758e-07 prot_P21266 [extracellular] + pmet_HMR_7089 [cytosol] => S-(2,2-dichloro-1-hydroxy)ethyl glutathione [cytosol] | several | - | - | -
HMR_7100No5: (No5) | 2.02758e-07 prot_P21266 [extracellular] + pmet_HMR_7100 [cytosol] => hydrobromic acid [cytosol] + S-(formylmethyl)glutathione [cytosol] | several | - | - | -
draw_prot_P21281 | 56.5003 prot_pool [peroxisome] => prot_P21281 [extracellular] | several | - | ATP6V1B2 [unknown_276] | -
HMR_6916No89: (No89) | pmet_HMR_6916 [mitochondria] + 1.16713e-06 prot_P21281 [extracellular] => ATP [mitochondria] + 4 H+ [mitochondria] + H2O [mitochondria] | several | - | - | -
draw_prot_P21283 | 43.9411 prot_pool [peroxisome] => prot_P21283 [extracellular] | several | - | ATP6V1C1 [unknown_277] | -
HMR_6916No95: (No95) | pmet_HMR_6916 [mitochondria] + 1.16713e-06 prot_P21283 [extracellular] => ATP [mitochondria] + 4 H+ [mitochondria] + H2O [mitochondria] | several | - | - | -
draw_prot_P21397 | 59.6809 prot_pool [peroxisome] => prot_P21397 [extracellular] | several | - | MAOA [unknown_278] | -
HMR_8604No3: (No3) | pmet_HMR_8604 [cytosol] + 5.14403e-05 prot_P21397 [extracellular] => H2O2 [cytosol] + N4-acetylaminobutanal [cytosol] + NH3 [cytosol] | several | - | - | -
HMR_4430No3: (No3) | 5.14403e-05 prot_P21397 [extracellular] + pmet_HMR_4430 [cytosol] => H2O2 [cytosol] + methylimidazole-acetaldehyde [cytosol] + NH3 [cytosol] | several | - | - | -
HMR_8092No2: (No2) | 5.14403e-05 prot_P21397 [extracellular] + pmet_HMR_8092 [cytosol] => 4,8-dihydroxyquinoline [cytosol] + H2O2 [cytosol] + NH3 [cytosol] | several | - | - | -
HMR_4682No3: (No3) | 0.000187561 prot_P21397 [extracellular] + pmet_HMR_4682 [cytosol] => H2O2 [cytosol] + NH3 [cytosol] + phenylacetaldehyde [cytosol] | several | - | - | -
HMR_6713No2: (No2) | 7.93651e-05 prot_P21397 [extracellular] + pmet_HMR_6713 [cytosol] => H2O2 [cytosol] + indole-3-acetaldehyde [cytosol] + NH3 [cytosol] | several | - | - | -
HMR_6719No2: (No2) | 5.14403e-05 prot_P21397 [extracellular] + pmet_HMR_6719 [cytosol] => 4,6-dihydroxyquinoline [cytosol] + H2O2 [cytosol] + NH3 [cytosol] | several | - | - | -
HMR_6745No2: (No2) | 5.14403e-05 prot_P21397 [extracellular] + pmet_HMR_6745 [cytosol] => 3,4-dihydroxymandelaldehyde [cytosol] + H2O2 [cytosol] + methylamine [cytosol] | several | - | - | -
HMR_8529No1: (No1) | H2O [cytosol] + methylamine [cytosol] + O2 [cytosol] + 4.96032e-05 prot_Q16853 [extracellular] => formaldehyde [cytosol] + H2O2 [cytosol] + NH3 [cytosol] | several | - | - | -
HMR_6747No2: (No2) | 5.14403e-05 prot_P21397 [extracellular] + pmet_HMR_6747 [cytosol] => 3-methoxy-4-hydroxyphenylglycolaldehyde [cytosol] + H2O2 [cytosol] + methylamine [cytosol] | several | - | - | -
HMR_6751No2: (No2) | 5.14403e-05 prot_P21397 [extracellular] + pmet_HMR_6751 [cytosol] => 3-methoxy-4-hydroxyphenylglycolaldehyde [cytosol] + H2O2 [cytosol] + NH3 [cytosol] | several | - | - | -
HMR_6752No2: (No2) | 5.14403e-05 prot_P21397 [extracellular] + pmet_HMR_6752 [cytosol] => 3,4-dihydroxymandelaldehyde [cytosol] + H2O2 [cytosol] + NH3 [cytosol] | several | - | - | -
HMR_6758No3: (No3) | 0.00111557 prot_P21397 [extracellular] + pmet_HMR_6758 [cytosol] => 3,4-dihydroxyphenylacetaldehyde [cytosol] + H2O2 [cytosol] + NH3 [cytosol] | several | - | - | -
HMR_6764No2: (No2) | 5.14403e-05 prot_P21397 [extracellular] + pmet_HMR_6764 [cytosol] => 3-methoxy-4-hydroxyphenylacetaldehyde [cytosol] + H2O2 [cytosol] + NH3 [cytosol] | several | - | - | -
HMR_6789No3: (No3) | 5.24109e-05 prot_P21397 [extracellular] + pmet_HMR_6789 [cytosol] => 4-hydroxyphenylacetaldehyde [cytosol] + H2O2 [cytosol] + NH3 [cytosol] | several | - | - | -
HMR_4558No2: (No2) | 1.49343e-05 prot_P21397 [extracellular] + pmet_HMR_4558 [cytosol] => 5-hydroxyindoleacetaldehyde [cytosol] + H2O2 [cytosol] + NH3 [cytosol] | several | - | - | -
HMR_4560No1: (No1) | 5-hydroxyindoleacetaldehyde [cytosol] + H2O [cytosol] + O2 [cytosol] + 9.25926e-06 prot_Q06278 [extracellular] => 5-hydroxyindoleacetate [cytosol] + H2O2 [cytosol] | several | - | - | -
draw_prot_P21399 | 98.3979 prot_pool [peroxisome] => prot_P21399 [extracellular] | several | - | ACO1 [unknown_279] | -
HMR_4454No1: (No1) | pmet_HMR_4454 [cytosol] + 5.24109e-05 prot_P21399 [extracellular] => isocitrate [cytosol] | several | - | - | -
HMR_4456No2: (No2) | 5.24109e-05 prot_P21399 [extracellular] + pmet_HMR_4456 [mitochondria] => isocitrate [mitochondria] | several | - | - | -
HMR_4458No2: (No2) | 8.41751e-05 prot_P21399 [extracellular] + pmet_HMR_4458 [mitochondria] => citrate [mitochondria] | several | - | - | -
HMR_4589No2: (No2) | 8.41751e-05 prot_P21399 [extracellular] + pmet_HMR_4589 [mitochondria] => isocitrate [mitochondria] | several | - | - | -
HMR_4454_REVNo1: (reversible) (No1) | 0.000252525 prot_P21399 [extracellular] + pmet_HMR_4454_REV [cytosol] => citrate [cytosol] | several | - | - | -
HMR_4149No1: (No1) | ATP [cytosol] + citrate [cytosol] + CoA [cytosol] + 1.73611e-05 prot_P53396 [extracellular] => acetyl-CoA [cytosol] + ADP [cytosol] + OAA [cytosol] + Pi [cytosol] | several | - | - | -
HMR_4456_REVNo2: (reversible) (No2) | 0.000252525 prot_P21399 [extracellular] + pmet_HMR_4456_REV [mitochondria] => citrate [mitochondria] | several | - | - | -
HMR_4458_REVNo2: (reversible) (No2) | 5.24109e-05 prot_P21399 [extracellular] + pmet_HMR_4458_REV [mitochondria] => cis-aconitate [mitochondria] + H2O [mitochondria] | several | - | - | -
HMR_4589_REVNo2: (reversible) (No2) | 0.000252525 prot_P21399 [extracellular] + pmet_HMR_4589_REV [mitochondria] => cis-aconitate [mitochondria] + H2O [mitochondria] | several | - | - | -
draw_prot_P21439 | 141.522 prot_pool [peroxisome] => prot_P21439 [extracellular] | several | - | ABCB4 | -
HMR_0030No1: (No1) | pmet_HMR_0030 [cytosol] + 3.24507e-05 prot_P21439 [extracellular] => activation-ppara [nucleus] | several | - | - | -
HMR_0470No1: (No1) | ATP [cytosol] + bile-PC pool [cytosol] + H2O [cytosol] + 9.4162e-05 prot_P21439 [extracellular] => ADP [cytosol] + bile-PC pool [extracellular] + Pi [cytosol] | several | - | - | -
HMR_0476No1: (No1) | 9.4162e-05 prot_P21439 [extracellular] + pmet_HMR_0476 [cytosol] => ADP [cytosol] + PC-LD pool [extracellular] + Pi [cytosol] | several | - | - | -
draw_prot_P21549 | 43.0097 prot_pool [peroxisome] => prot_P21549 [extracellular] | several | - | AGXT | -
draw_prot_P21589 | 63.3671 prot_pool [peroxisome] => prot_P21589 [extracellular] | several | - | NT5E [unknown_280] | -
HMR_4010No4: (No4) | pmet_HMR_4010 [cytosol] + 9.61169e-07 prot_P21589 [extracellular] => adenosine [cytosol] + Pi [cytosol] | several | - | - | -
HMR_4082No4: (No4) | 9.61169e-07 prot_P21589 [extracellular] + pmet_HMR_4082 [mitochondria] => adenosine [mitochondria] + Pi [mitochondria] | several | - | - | -
HMR_4417No4: (No4) | 9.61169e-07 prot_P21589 [extracellular] + pmet_HMR_4417 [cytosol] => inosine [cytosol] + Pi [cytosol] | several | - | - | -
HMR_4449No4: (No4) | 9.61169e-07 prot_P21589 [extracellular] + pmet_HMR_4449 [cytosol] => guanosine [cytosol] + Pi [cytosol] | several | - | - | -
HMR_4602No4: (No4) | 9.61169e-07 prot_P21589 [extracellular] + pmet_HMR_4602 [cytosol] => deoxyguanosine [cytosol] + Pi [cytosol] | several | - | - | -
HMR_4632No4: (No4) | 9.61169e-07 prot_P21589 [extracellular] + pmet_HMR_4632 [cytosol] => deoxyadenosine [cytosol] + Pi [cytosol] | several | - | - | -
HMR_4705No4: (No4) | 9.61169e-07 prot_P21589 [extracellular] + pmet_HMR_4705 [cytosol] => Pi [cytosol] + xanthosine [cytosol] | several | - | - | -
HMR_4056No4: (No4) | 9.61169e-07 prot_P21589 [extracellular] + pmet_HMR_4056 [cytosol] => Pi [cytosol] + thymidine [cytosol] | several | - | - | -
HMR_4177No4: (No4) | 9.61169e-07 prot_P21589 [extracellular] + pmet_HMR_4177 [cytosol] => cytidine [cytosol] + Pi [cytosol] | several | - | - | -
HMR_4580No1: (No1) | cytidine [cytosol] + H2O [cytosol] + 5.78704e-05 prot_P32320 [extracellular] => NH3 [cytosol] + uridine [cytosol] | several | - | - | -
HMR_4484No4: (No4) | 9.61169e-07 prot_P21589 [extracellular] + pmet_HMR_4484 [mitochondria] => Pi [mitochondria] + thymidine [mitochondria] | several | - | - | -
HMR_4510No4: (No4) | 9.61169e-07 prot_P21589 [extracellular] + pmet_HMR_4510 [cytosol] => deoxycytidine [cytosol] + Pi [cytosol] | several | - | - | -
HMR_4513No1: (No1) | ATP [cytosol] + deoxycytidine [cytosol] + 0.000694444 prot_P27707 [extracellular] => ADP [cytosol] + dCMP [cytosol] | several | - | - | -
HMR_4514No1: (No1) | deoxycytidine [cytosol] + H2O [cytosol] + 3.76393e-07 prot_P32320 [extracellular] => deoxyuridine [cytosol] + NH3 [cytosol] | several | - | - | -
HMR_7713No1: (No1) | AMP [lysosome] + H2O [lysosome] + 9.61169e-07 prot_P21589 [extracellular] => adenosine [lysosome] + Pi [lysosome] | several | - | - | -
HMR_7716No1: (No1) | H2O [lysosome] + UMP [lysosome] + 9.61169e-07 prot_P21589 [extracellular] => Pi [lysosome] + uridine [lysosome] | several | - | - | -
HMR_7721No1: (No1) | CMP [lysosome] + H2O [lysosome] + 9.61169e-07 prot_P21589 [extracellular] => cytidine [lysosome] + Pi [lysosome] | several | - | - | -
HMR_7728No1: (No1) | GMP [lysosome] + H2O [lysosome] + 9.61169e-07 prot_P21589 [extracellular] => guanosine [lysosome] + Pi [lysosome] | several | - | - | -
HMR_4252No4: (No4) | 9.61169e-07 prot_P21589 [extracellular] + pmet_HMR_4252 [cytosol] => nicotinate D-ribonucleoside [cytosol] + Pi [cytosol] | several | - | - | -
HMR_4264No4: (No4) | 9.61169e-07 prot_P21589 [extracellular] + pmet_HMR_4264 [cytosol] => nicotinamide ribonucleoside [cytosol] + Pi [cytosol] | several | - | - | -
draw_prot_P21673 | 20.0238 prot_pool [peroxisome] => prot_P21673 [extracellular] | several | - | SAT1 | -
HMR_6929No1: (No1) | pmet_HMR_6929 [cytosol] + 0.00231481 prot_P21673 [extracellular] => acetyl-CoA [cytosol] + spermine [cytosol] | several | - | - | -
HMR_6930No1: (No1) | 0.00231481 prot_P21673 [extracellular] + pmet_HMR_6930 [peroxisome] => acetyl-CoA [peroxisome] + spermine [peroxisome] | several | - | - | -
HMR_6933No1: (No1) | H2O [peroxisome] + O2 [peroxisome] + spermine [peroxisome] + 2.52525e-06 prot_Q16853 [extracellular] => H2O2 [peroxisome] + NH3 [peroxisome] + spermine monoaldehyde [peroxisome] | several | - | - | -
HMR_6936No1: (No1) | H2O [peroxisome] + O2 [peroxisome] + spermine monoaldehyde [peroxisome] + 2.52525e-06 prot_Q16853 [extracellular] => H2O2 [peroxisome] + NH3 [peroxisome] + spermine dialdehyde [peroxisome] | several | - | - | -
HMR_6938No1: (No1) | 4.93827e-06 prot_P21673 [extracellular] + pmet_HMR_6938 [cytosol] => acetyl-CoA [cytosol] + spermidine [cytosol] | several | - | - | -
HMR_6939No1: (No1) | 4.93827e-06 prot_P21673 [extracellular] + pmet_HMR_6939 [peroxisome] => acetyl-CoA [peroxisome] + spermidine [peroxisome] | several | - | - | -
HMR_6943No1: (No1) | H2O [peroxisome] + O2 [peroxisome] + spermidine [peroxisome] + 2.52525e-06 prot_Q16853 [extracellular] => H2O2 [peroxisome] + NH3 [peroxisome] + spermidine monoaldehyde 1 [peroxisome] | several | - | - | -
HMR_6949No1: (No1) | H2O [peroxisome] + O2 [peroxisome] + spermidine monoaldehyde 1 [peroxisome] + 2.52525e-06 prot_Q16853 [extracellular] => H2O2 [peroxisome] + NH3 [peroxisome] + spermidine dialdehyde [peroxisome] | several | - | - | -
HMR_6946No1: (No1) | H2O [peroxisome] + O2 [peroxisome] + spermidine [peroxisome] + 2.52525e-06 prot_Q16853 [extracellular] => H2O2 [peroxisome] + NH3 [peroxisome] + spermidine monoaldehyde 2 [peroxisome] | several | - | - | -
HMR_6952No1: (No1) | H2O [peroxisome] + O2 [peroxisome] + spermidine monoaldehyde 2 [peroxisome] + 2.52525e-06 prot_Q16853 [extracellular] => H2O2 [peroxisome] + NH3 [peroxisome] + spermidine dialdehyde [peroxisome] | several | - | - | -
HMR_8603No1: (No1) | 0.00032375 prot_P21673 [extracellular] + pmet_HMR_8603 [cytosol] => CoA [cytosol] + N-acetylputrescine [cytosol] | several | - | - | -
HMR_6929_REVNo1: (reversible) (No1) | 5.55556e-05 prot_P21673 [extracellular] + pmet_HMR_6929_REV [cytosol] => CoA [cytosol] + N1-acetylspermine [cytosol] | several | - | - | -
HMR_6958No1: (No1) | H2O [cytosol] + N1-acetylspermine [cytosol] + O2 [cytosol] + 0.000992063 prot_Q9NWM0 [extracellular] => acetamidopropanal [cytosol] + H2O2 [cytosol] + spermidine [cytosol] | several | - | - | -
HMR_6930_REVNo1: (reversible) (No1) | 5.55556e-05 prot_P21673 [extracellular] + pmet_HMR_6930_REV [peroxisome] => CoA [peroxisome] + N1-acetylspermine [peroxisome] | several | - | - | -
HMR_6959No1: (No1) | H2O [peroxisome] + N1-acetylspermine [peroxisome] + O2 [peroxisome] + 0.000992063 prot_Q9NWM0 [extracellular] => acetamidopropanal [peroxisome] + H2O2 [peroxisome] + spermidine [peroxisome] | several | - | - | -
HMR_6938_REVNo1: (reversible) (No1) | 3.19285e-05 prot_P21673 [extracellular] + pmet_HMR_6938_REV [cytosol] => CoA [cytosol] + N1-acetylspermidine [cytosol] | several | - | - | -
HMR_6961No1: (No1) | H2O [cytosol] + N1-acetylspermidine [cytosol] + O2 [cytosol] + 4.06108e-07 prot_Q9NWM0 [extracellular] => acetamidopropanal [cytosol] + H2O2 [cytosol] + putrescine [cytosol] | several | - | - | -
HMR_6939_REVNo1: (reversible) (No1) | 3.19285e-05 prot_P21673 [extracellular] + pmet_HMR_6939_REV [peroxisome] => CoA [peroxisome] + N1-acetylspermidine [peroxisome] | several | - | - | -
draw_prot_P21675 | 212.675 prot_pool [peroxisome] => prot_P21675 [extracellular] | several | - | TAF1 | -
HMR_9577No173: (No173) | pmet_HMR_9577 [cytosol] + 1.73611 prot_P21675 [extracellular] => ADP [cytosol] + phosphoprotein [cytosol] | several | - | - | -
draw_prot_P21695 | 37.5672 prot_pool [peroxisome] => prot_P21695 [extracellular] | several | - | GPD1 [unknown_281] | -
HMR_0479No2: (No2) | 1.15741e-06 prot_P21695 [extracellular] + pmet_HMR_0479 [cytosol] => NAD+ [cytosol] + sn-glycerol-3-phosphate [cytosol] | several | - | - | -
HMR_0481No2: (No2) | 1.15741e-06 prot_P21695 [extracellular] + pmet_HMR_0481 [peroxisome] => NAD+ [peroxisome] + sn-glycerol-3-phosphate [peroxisome] | several | - | - | -
HMR_0030No27: (No27) | 1.15741e-06 prot_P21695 [extracellular] + pmet_HMR_0030 [cytosol] => activation-ppara [nucleus] | several | - | - | -
draw_prot_P21709 | 108.127 prot_pool [peroxisome] => prot_P21709 [extracellular] | several | - | EPHA1 | -
HMR_7617No37: (No37) | pmet_HMR_7617 [cytosol] + 5.05051e-06 prot_P21709 [extracellular] => tyrosine-phosphate [cytosol] + ADP [cytosol] | several | - | - | -
draw_prot_P21860 | 148.097 prot_pool [peroxisome] => prot_P21860 [extracellular] | several | - | ERBB3 | -
HMR_7617No6: (No6) | pmet_HMR_7617 [cytosol] + 5.05051e-06 prot_P21860 [extracellular] => tyrosine-phosphate [cytosol] + ADP [cytosol] | several | - | - | -
draw_prot_P21912 | 31.6295 prot_pool [peroxisome] => prot_P21912 [extracellular] | several | - | SDHB | -
HMR_4652No2: (No2) | pmet_HMR_4652 [mitochondria] + 3.48967e-06 prot_P21912 [extracellular] => succinate [mitochondria] + ubiquinone [mitochondria] | several | - | - | -
HMR_8743No2: (No2) | 3.48967e-06 prot_P21912 [extracellular] + pmet_HMR_8743 [mitochondria] => FAD [mitochondria] + succinate [mitochondria] | several | - | - | -
HMR_4652_REVNo2: (reversible) (No2) | 1.66334e-06 prot_P21912 [extracellular] + pmet_HMR_4652_REV [mitochondria] => fumarate [mitochondria] + ubiquinol [mitochondria] | several | - | - | -
HMR_8743_REVNo2: (reversible) (No2) | 1.66334e-06 prot_P21912 [extracellular] + pmet_HMR_8743_REV [mitochondria] => FADH2 [mitochondria] + fumarate [mitochondria] | several | - | - | -
draw_prot_P21953 | 43.1221 prot_pool [peroxisome] => prot_P21953 [extracellular] | several | - | BCKDHB [unknown_282] | -
HMR_6419No1: (No1) | pmet_HMR_6419 [mitochondria] + 2.95508e-05 prot_P21953 [extracellular] => CO2 [mitochondria] + S-(2-methylbutanoyl)-dihydrolipoamide [mitochondria] | several | - | - | -
HMR_6421No1: (No1) | 2.95508e-05 prot_P21953 [extracellular] + pmet_HMR_6421 [mitochondria] => CO2 [mitochondria] + S-(3-methylbutanoyl)-dihydrolipoamide [mitochondria] | several | - | - | -
HMR_3748No1: (No1) | 2.95508e-05 prot_P21953 [extracellular] + pmet_HMR_3748 [mitochondria] => CO2 [mitochondria] + H+ [mitochondria] + isobutyryl-CoA [mitochondria] + NADH [mitochondria] | several | - | - | -
HMR_3767No1: (No1) | 2.95508e-05 prot_P21953 [extracellular] + pmet_HMR_3767 [mitochondria] => CO2 [mitochondria] + H+ [mitochondria] + isovaleryl-CoA [mitochondria] + NADH [mitochondria] | several | - | - | -
HMR_3780No1: (No1) | 2.95508e-05 prot_P21953 [extracellular] + pmet_HMR_3780 [mitochondria] => 2-methylbutyryl-CoA [mitochondria] + CO2 [mitochondria] + H+ [mitochondria] + NADH [mitochondria] | several | - | - | -
HMR_6416No1: (No1) | 2.95508e-05 prot_P21953 [extracellular] + pmet_HMR_6416 [mitochondria] => CO2 [mitochondria] + S-(2-methylpropanoyl)-dihydrolipoamide [mitochondria] | several | - | - | -
draw_prot_P21964 | 30.0368 prot_pool [peroxisome] => prot_P21964 [extracellular] | several | - | COMT [unknown_283] | -
HMR_6715No1: (No1) | pmet_HMR_6715 [cytosol] + 0.000280584 prot_P21964 [extracellular] => methyl-indole-3-acetate [cytosol] + SAH [cytosol] | several | - | - | -
HMR_6730No1: (No1) | 0.000280584 prot_P21964 [extracellular] + pmet_HMR_6730 [cytosol] => 3-O-methyldopa [cytosol] + SAH [cytosol] | several | - | - | -
HMR_6736No1: (No1) | 0.000280584 prot_P21964 [extracellular] + pmet_HMR_6736 [cytosol] => N-methylsalsolinol [cytosol] + SAH [cytosol] | several | - | - | -
HMR_6746No1: (No1) | 0.000280584 prot_P21964 [extracellular] + pmet_HMR_6746 [cytosol] => L-metanephrine [cytosol] + SAH [cytosol] | several | - | - | -
HMR_6750No1: (No1) | 0.000280584 prot_P21964 [extracellular] + pmet_HMR_6750 [cytosol] => normetanephrine [cytosol] + SAH [cytosol] | several | - | - | -
HMR_6755No1: (No1) | 0.000280584 prot_P21964 [extracellular] + pmet_HMR_6755 [cytosol] => SAH [cytosol] + vanillylmandelate [cytosol] | several | - | - | -
HMR_6762No1: (No1) | 0.000280584 prot_P21964 [extracellular] + pmet_HMR_6762 [cytosol] => homovanillate [cytosol] + SAH [cytosol] | several | - | - | -
HMR_6763No1: (No1) | 0.00146199 prot_P21964 [extracellular] + pmet_HMR_6763 [cytosol] => 3-methoxytyramine [cytosol] + SAH [cytosol] | several | - | - | -
HMR_6788No1: (No1) | 0.000280584 prot_P21964 [extracellular] + pmet_HMR_6788 [cytosol] => N-methyltyramine [cytosol] + SAH [cytosol] | several | - | - | -
HMR_2044No1: (No1) | 0.000280584 prot_P21964 [extracellular] + pmet_HMR_2044 [cytosol] => 2-hydroxyestradiol-17beta [cytosol] + SAM [cytosol] | several | - | - | -
HMR_2045No1: (No1) | 0.000280584 prot_P21964 [extracellular] + pmet_HMR_2045 [cytosol] => 2-methoxyestradiol-17beta [cytosol] + SAH [cytosol] | several | - | - | -
HMR_2048No1: (No1) | 0.000280584 prot_P21964 [extracellular] + pmet_HMR_2048 [cytosol] => 4-methoxy-17beta-estradiol [cytosol] + SAH [cytosol] | several | - | - | -
HMR_2052No1: (No1) | 0.000280584 prot_P21964 [extracellular] + pmet_HMR_2052 [cytosol] => 4-methoxyestrone [cytosol] + SAH [cytosol] | several | - | - | -
HMR_2058No1: (No1) | 0.000280584 prot_P21964 [extracellular] + pmet_HMR_2058 [cytosol] => 2-methoxyestrone [cytosol] + SAH [cytosol] | several | - | - | -
HMR_2059No1: (No1) | 0.000280584 prot_P21964 [extracellular] + pmet_HMR_2059 [endoplasmic reticulum] => 2-methoxyestrone [endoplasmic reticulum] + SAH [endoplasmic reticulum] | several | - | - | -
HMR_2060No1: (No1) | 0.000280584 prot_P21964 [extracellular] + pmet_HMR_2060 [cytosol] => 2-hydroxyestrone [cytosol] + SAM [cytosol] | several | - | - | -
HMR_2061No1: (No1) | 2-hydroxyestrone [cytosol] + H2O2 [cytosol] + 2.90259e-07 prot_P30041 [extracellular] => estrone-2,3-semiquinone [cytosol] + 2 H+ [cytosol] + H2O [cytosol] | several | - | - | -
HMR_2061_REVNo1: (reversible) (No1) | estrone-2,3-semiquinone [cytosol] + 2 H+ [cytosol] + H2O [cytosol] + 1.32749e-08 prot_P30041 [extracellular] => 2-hydroxyestrone [cytosol] + H2O2 [cytosol] | several | - | - | -
HMR_6755_REVNo1: (reversible) (No1) | 0.000280584 prot_P21964 [extracellular] + pmet_HMR_6755_REV [cytosol] => 3,4-dihydroxymandelate [cytosol] + SAM [cytosol] | several | - | - | -
HMR_2044_REVNo1: (reversible) (No1) | 0.000280584 prot_P21964 [extracellular] + pmet_HMR_2044_REV [cytosol] => 2-hydroxy-3-methoxy-17beta-estradiol [cytosol] + SAH [cytosol] | several | - | - | -
HMR_2045_REVNo1: (reversible) (No1) | 0.000280584 prot_P21964 [extracellular] + pmet_HMR_2045_REV [cytosol] => 2-hydroxyestradiol-17beta [cytosol] + SAM [cytosol] | several | - | - | -
HMR_2048_REVNo1: (reversible) (No1) | 0.000280584 prot_P21964 [extracellular] + pmet_HMR_2048_REV [cytosol] => 4-hydroxy-17beta-estradiol [cytosol] + SAM [cytosol] | several | - | - | -
HMR_2088_REVNo1: (reversible) (No1) | 4-hydroxy-17beta-estradiol [cytosol] + H2O2 [cytosol] + 2.90259e-07 prot_P30041 [extracellular] => 17beta-estradiol-3,4-semiquinone [cytosol] + 2 H2O [cytosol] | several | - | - | -
HMR_2088No1: (No1) | 17beta-estradiol-3,4-semiquinone [cytosol] + 2 H2O [cytosol] + 1.32749e-08 prot_P30041 [extracellular] => 4-hydroxy-17beta-estradiol [cytosol] + H2O2 [cytosol] | several | - | - | -
HMR_2052_REVNo1: (reversible) (No1) | 0.000280584 prot_P21964 [extracellular] + pmet_HMR_2052_REV [cytosol] => 4-hydroxyestrone [cytosol] + SAM [cytosol] | several | - | - | -
HMR_2076No1: (No1) | 4-hydroxyestrone [cytosol] + H2O2 [cytosol] + 2.90259e-07 prot_P30041 [extracellular] => estrone-3,4-semiquinone [cytosol] + 2 H+ [cytosol] + H2O [cytosol] | several | - | - | -
HMR_2076_REVNo1: (reversible) (No1) | estrone-3,4-semiquinone [cytosol] + 2 H+ [cytosol] + H2O [cytosol] + 1.32749e-08 prot_P30041 [extracellular] => 4-hydroxyestrone [cytosol] + H2O2 [cytosol] | several | - | - | -
HMR_2058_REVNo1: (reversible) (No1) | 0.000280584 prot_P21964 [extracellular] + pmet_HMR_2058_REV [cytosol] => 2-hydroxyestrone [cytosol] + SAM [cytosol] | several | - | - | -